azospira_genomic (mishakula-group/community_sampling): linoleate biosynthesis II (animals)
Organism: an organism or community that the file does not name
22 reactions and 4 genes.
The model file names no subsystems; reactions are grouped by the subsystem or pathway that their identifiers have in BiGG, VMH, KEGG or MetaCyc, so a group may be only a fragment of its pathway.

reaction | equation | compartment | EC | gene rule | PMID
Butanoate:CoA ligase (AMP-forming) | ATP0 [oryzae_c] + CoA0 [oryzae_c] + Butyrate0 [oryzae_c] + 0.01 oryzae_rxn00873_oryzae_c0_oryzae_c upper bound [fraction_reaction] → PPi0 [oryzae_c] + H+0 [oryzae_c] + AMP0 [oryzae_c] + Butyryl-CoA0 [oryzae_c] | several | 6.2.1.3 | oryzae_NC_016616_1_2983166_2981532 or oryzae_NC_016616_1_323658_322048 or oryzae_NC_016616_1_3448356_3446677 or oryzae_NC_016616_1_638917_637235 | -
fatty-acid--CoA ligase (Iso-C16:1) | ATP0 [oryzae_c] + CoA0 [oryzae_c] + Fatty acid (Iso-C160 [oryzae_c] + 0.01 oryzae_rxn10019_oryzae_c0_oryzae_c upper bound [fraction_reaction] ⇌ PPi0 [oryzae_c] + H+0 [oryzae_c] + AMP0 [oryzae_c] + Iso-C160 [oryzae_c] + 0.01 oryzae_rxn10019_oryzae_c0_oryzae_c lower bound [fraction_reaction] | several | 6.2.1.3 | oryzae_NC_016616_1_2983166_2981532 or oryzae_NC_016616_1_323658_322048 or oryzae_NC_016616_1_3448356_3446677 or oryzae_NC_016616_1_638917_637235 | -
fatty-acid--CoA ligase (anteiso-C17:1) | ATP0 [oryzae_c] + CoA0 [oryzae_c] + Fatty acid (Anteiso-C170 [oryzae_c] + 0.01 oryzae_rxn10020_oryzae_c0_oryzae_c upper bound [fraction_reaction] ⇌ PPi0 [oryzae_c] + H+0 [oryzae_c] + AMP0 [oryzae_c] + Anteiso-C170 [oryzae_c] + 0.01 oryzae_rxn10020_oryzae_c0_oryzae_c lower bound [fraction_reaction] | several | 6.2.1.3 | oryzae_NC_016616_1_2983166_2981532 or oryzae_NC_016616_1_323658_322048 or oryzae_NC_016616_1_3448356_3446677 or oryzae_NC_016616_1_638917_637235 | -
fatty-acid--CoA ligase (Iso-C17:1) | ATP0 [oryzae_c] + CoA0 [oryzae_c] + Fatty acid (Iso-C170 [oryzae_c] + 0.01 oryzae_rxn10021_oryzae_c0_oryzae_c upper bound [fraction_reaction] ⇌ PPi0 [oryzae_c] + H+0 [oryzae_c] + AMP0 [oryzae_c] + Iso-C170 [oryzae_c] + 0.01 oryzae_rxn10021_oryzae_c0_oryzae_c lower bound [fraction_reaction] | several | 6.2.1.3 | oryzae_NC_016616_1_2983166_2981532 or oryzae_NC_016616_1_323658_322048 or oryzae_NC_016616_1_3448356_3446677 or oryzae_NC_016616_1_638917_637235 | -
Palmitate:CoA ligase (AMP-forming) | ATP0 [oryzae_c] + CoA0 [oryzae_c] + Palmitate0 [oryzae_c] + 0.01 oryzae_FACOAL160_oryzae_c upper bound [fraction_reaction] → PPi0 [oryzae_c] + H+0 [oryzae_c] + AMP0 [oryzae_c] + Palmitoyl-CoA0 [oryzae_c] | several | 6.2.1.3 | oryzae_NC_016616_1_2983166_2981532 or oryzae_NC_016616_1_323658_322048 or oryzae_NC_016616_1_3448356_3446677 or oryzae_NC_016616_1_638917_637235 | -
FACOAL170(anteiso) | ATP0 [oryzae_c] + CoA0 [oryzae_c] + fa120 [oryzae_c] + 0.01 oryzae_rxn05251_oryzae_c0_oryzae_c upper bound [fraction_reaction] → PPi0 [oryzae_c] + AMP0 [oryzae_c] + fa12coa0 [oryzae_c] | several | 6.2.1.3 | oryzae_NC_016616_1_2983166_2981532 or oryzae_NC_016616_1_323658_322048 or oryzae_NC_016616_1_3448356_3446677 or oryzae_NC_016616_1_638917_637235 | -
FACOAL170(ISO) | ATP0 [oryzae_c] + CoA0 [oryzae_c] + fa110 [oryzae_c] + 0.01 oryzae_rxn05252_oryzae_c0_oryzae_c upper bound [fraction_reaction] → PPi0 [oryzae_c] + AMP0 [oryzae_c] + fa11coa0 [oryzae_c] | several | 6.2.1.3 | oryzae_NC_016616_1_2983166_2981532 or oryzae_NC_016616_1_323658_322048 or oryzae_NC_016616_1_3448356_3446677 or oryzae_NC_016616_1_638917_637235 | -
acyl-coenzyme A ligase | ATP0 [oryzae_c] + CoA0 [oryzae_c] + Myristic acid0 [oryzae_c] + 0.01 oryzae_rxn05736_oryzae_c0_oryzae_c upper bound [fraction_reaction] → PPi0 [oryzae_c] + H+0 [oryzae_c] + AMP0 [oryzae_c] + Myristoyl-CoA0 [oryzae_c] | several | 6.2.1.3 | oryzae_NC_016616_1_2983166_2981532 or oryzae_NC_016616_1_323658_322048 or oryzae_NC_016616_1_3448356_3446677 or oryzae_NC_016616_1_638917_637235 | -
fatty-acid-CoA ligase (decanoate transport via vectoral Co-A coupling) | ATP0 [oryzae_c] + CoA0 [oryzae_c] + H+0 [oryzae_e] + Decanoate0 [oryzae_e] + 0.01 oryzae_rxn08448_c0 upper bound [fraction_reaction] → PPi0 [oryzae_c] + 2 H+0 [oryzae_c] + AMP0 [oryzae_c] + Decanoyl-CoA0 [oryzae_c] | several | 6.2.1.3 | oryzae_NC_016616_1_2983166_2981532 or oryzae_NC_016616_1_323658_322048 or oryzae_NC_016616_1_3448356_3446677 or oryzae_NC_016616_1_638917_637235 | -
fatty-acid-CoA ligase (dodecanoate transport via vectoral Co-A coupling) | ATP0 [oryzae_c] + CoA0 [oryzae_c] + H+0 [oryzae_e] + ddca0 [oryzae_e] + 0.01 oryzae_rxn08449_c0 upper bound [fraction_reaction] → PPi0 [oryzae_c] + 2 H+0 [oryzae_c] + AMP0 [oryzae_c] + Lauroyl-CoA0 [oryzae_c] | several | 6.2.1.3 | oryzae_NC_016616_1_2983166_2981532 or oryzae_NC_016616_1_323658_322048 or oryzae_NC_016616_1_3448356_3446677 or oryzae_NC_016616_1_638917_637235 | -
fatty-acid-CoA ligase (tetradecanoate transport via vectoral Co-A coupling) | ATP0 [oryzae_c] + CoA0 [oryzae_c] + H+0 [oryzae_e] + Myristic acid0 [oryzae_e] + 0.01 oryzae_rxn08450_c0 upper bound [fraction_reaction] → PPi0 [oryzae_c] + 2 H+0 [oryzae_c] + AMP0 [oryzae_c] + Myristoyl-CoA0 [oryzae_c] | several | 6.2.1.3 | oryzae_NC_016616_1_2983166_2981532 or oryzae_NC_016616_1_323658_322048 or oryzae_NC_016616_1_3448356_3446677 or oryzae_NC_016616_1_638917_637235 | -
fatty-acid-CoA ligase (tetradecenoate transport via vectoral Co-A coupling) | ATP0 [oryzae_c] + CoA0 [oryzae_c] + H+0 [oryzae_e] + tetradecenoate0 [oryzae_e] + 0.01 oryzae_rxn08451_c0 upper bound [fraction_reaction] → PPi0 [oryzae_c] + H+0 [oryzae_c] + AMP0 [oryzae_c] + Tetradecenoyl-CoA0 [oryzae_c] | several | 6.2.1.3 | oryzae_NC_016616_1_2983166_2981532 or oryzae_NC_016616_1_323658_322048 or oryzae_NC_016616_1_3448356_3446677 or oryzae_NC_016616_1_638917_637235 | -
fatty-acid-CoA ligase (hexadecanoate transport via vectoral Co-A coupling) | ATP0 [oryzae_c] + CoA0 [oryzae_c] + H+0 [oryzae_e] + Palmitate0 [oryzae_e] + 0.01 oryzae_rxn08452_c0 upper bound [fraction_reaction] → PPi0 [oryzae_c] + 2 H+0 [oryzae_c] + AMP0 [oryzae_c] + Palmitoyl-CoA0 [oryzae_c] | several | 6.2.1.3 | oryzae_NC_016616_1_2983166_2981532 or oryzae_NC_016616_1_323658_322048 or oryzae_NC_016616_1_3448356_3446677 or oryzae_NC_016616_1_638917_637235 | -
fatty-acid-CoA ligase (hexadecenoate transport via vectoral Co-A coupling) | ATP0 [oryzae_c] + CoA0 [oryzae_c] + H+0 [oryzae_e] + hexadecenoate0 [oryzae_e] + 0.01 oryzae_rxn08453_c0 upper bound [fraction_reaction] → PPi0 [oryzae_c] + H+0 [oryzae_c] + AMP0 [oryzae_c] + Hexadecenoyl-CoA0 [oryzae_c] | several | 6.2.1.3 | oryzae_NC_016616_1_2983166_2981532 or oryzae_NC_016616_1_323658_322048 or oryzae_NC_016616_1_3448356_3446677 or oryzae_NC_016616_1_638917_637235 | -
fatty-acid-CoA ligase (octadecanoate transport via vectoral Co-A coupling) | ATP0 [oryzae_c] + CoA0 [oryzae_c] + H+0 [oryzae_e] + ocdca0 [oryzae_e] + 0.01 oryzae_rxn08454_c0 upper bound [fraction_reaction] → PPi0 [oryzae_c] + 2 H+0 [oryzae_c] + AMP0 [oryzae_c] + strcoa0 [oryzae_c] | several | 6.2.1.3 | oryzae_NC_016616_1_2983166_2981532 or oryzae_NC_016616_1_323658_322048 or oryzae_NC_016616_1_3448356_3446677 or oryzae_NC_016616_1_638917_637235 | -
fatty-acid-CoA ligase (octadecenoate transport via vectoral Co-A coupling) | ATP0 [oryzae_c] + CoA0 [oryzae_c] + H+0 [oryzae_e] + octadecenoate0 [oryzae_e] + 0.01 oryzae_rxn08455_c0 upper bound [fraction_reaction] → PPi0 [oryzae_c] + H+0 [oryzae_c] + AMP0 [oryzae_c] + Octadecenoyl-CoA0 [oryzae_c] | several | 6.2.1.3 | oryzae_NC_016616_1_2983166_2981532 or oryzae_NC_016616_1_323658_322048 or oryzae_NC_016616_1_3448356_3446677 or oryzae_NC_016616_1_638917_637235 | -
fatty-acid-CoA ligase (hexanoate transport via vectoral Co-A coupling) | ATP0 [oryzae_c] + CoA0 [oryzae_c] + H+0 [oryzae_e] + Hexanoate0 [oryzae_e] + 0.01 oryzae_rxn08456_c0 upper bound [fraction_reaction] → PPi0 [oryzae_c] + 2 H+0 [oryzae_c] + AMP0 [oryzae_c] + Hexanoyl-CoA0 [oryzae_c] | several | 6.2.1.3 | oryzae_NC_016616_1_2983166_2981532 or oryzae_NC_016616_1_323658_322048 or oryzae_NC_016616_1_3448356_3446677 or oryzae_NC_016616_1_638917_637235 | -
fatty-acid-CoA ligase (octanoate transport via vectoral Co-A coupling) | ATP0 [oryzae_c] + CoA0 [oryzae_c] + H+0 [oryzae_e] + octanoate0 [oryzae_e] + 0.01 oryzae_rxn08457_c0 upper bound [fraction_reaction] → PPi0 [oryzae_c] + 2 H+0 [oryzae_c] + AMP0 [oryzae_c] + Octanoyl-CoA0 [oryzae_c] | several | 6.2.1.3 | oryzae_NC_016616_1_2983166_2981532 or oryzae_NC_016616_1_323658_322048 or oryzae_NC_016616_1_3448356_3446677 or oryzae_NC_016616_1_638917_637235 | -
octanoyl-CoA ligase | ATP0 [oryzae_c] + CoA0 [oryzae_c] + octanoate0 [oryzae_c] + 0.01 oryzae_FACOAL80_oryzae_c upper bound [fraction_reaction] → PPi0 [oryzae_c] + H+0 [oryzae_c] + AMP0 [oryzae_c] + Octanoyl-CoA0 [oryzae_c] | several | 6.2.1.3 | oryzae_NC_016616_1_2983166_2981532 or oryzae_NC_016616_1_323658_322048 or oryzae_NC_016616_1_3448356_3446677 or oryzae_NC_016616_1_638917_637235 | -
acyl-coenzyme A ligase | ATP0 [oryzae_c] + CoA0 [oryzae_c] + ocdca0 [oryzae_c] + 0.01 oryzae_FACOAL180_oryzae_c upper bound [fraction_reaction] → PPi0 [oryzae_c] + H+0 [oryzae_c] + AMP0 [oryzae_c] + strcoa0 [oryzae_c] | several | 6.2.1.3 | oryzae_NC_016616_1_2983166_2981532 or oryzae_NC_016616_1_323658_322048 or oryzae_NC_016616_1_3448356_3446677 or oryzae_NC_016616_1_638917_637235 | -
acyl-coenzyme A ligase | ATP0 [oryzae_c] + CoA0 [oryzae_c] + ddca0 [oryzae_c] + 0.01 oryzae_rxn09452_oryzae_c0_oryzae_c upper bound [fraction_reaction] → PPi0 [oryzae_c] + H+0 [oryzae_c] + AMP0 [oryzae_c] + Lauroyl-CoA0 [oryzae_c] | several | 6.2.1.3 | oryzae_NC_016616_1_2983166_2981532 or oryzae_NC_016616_1_323658_322048 or oryzae_NC_016616_1_3448356_3446677 or oryzae_NC_016616_1_638917_637235 | -
RXN-13614.c | ATP0 [oryzae_c] + CoA0 [oryzae_c] + Decanoate0 [oryzae_c] + 0.01 oryzae_rxn09453_oryzae_c0_oryzae_c upper bound [fraction_reaction] → PPi0 [oryzae_c] + H+0 [oryzae_c] + AMP0 [oryzae_c] + Decanoyl-CoA0 [oryzae_c] | several | 6.2.1.3 | oryzae_NC_016616_1_2983166_2981532 or oryzae_NC_016616_1_323658_322048 or oryzae_NC_016616_1_3448356_3446677 or oryzae_NC_016616_1_638917_637235 | -